Cell Envelope Biosynthesis in an organism or community that the file does not name
Subsystem of Saldivar2024 - iAS473 - Methylacidiphilum fumariolicum - GEM (zoey-rw/soil_microbe_GEMs), a genome-scale metabolic model of an organism or community that the file does not name. It holds 55 reactions and 20 genes.
The model file names no subsystems; reactions are grouped by the subsystem or pathway that their identifiers have in BiGG, VMH, KEGG or MetaCyc, so a group may be only a fragment of its pathway.

reaction | equation | compartment | EC | gene rule | PMID
TDPGDH: DTDPglucose 4,6-dehydratase | dTDP-alpha-D-glucose ⇌ dTDP-4-dehydro-6-deoxy-alpha-D-glucopyranose + H2O | cytosol | 4.2.1.46 | rfbB [KZZ20_RS00020] | -
GALUi: UTP-glucose-1-phosphate uridylyltransferase (irreversible) | alpha-D-glucopyranose 1-phosphate + H+ + UTP ⇌ UDP-alpha-D-glucose + diphosphate | cytosol | 2.7.7.64, 2.7.7.9 | - | -
MI1PP: Myo-inositol 1-phosphatase | 1D-myo-inositol 1-monophosphate + H2O ⇌ myo-inositol + phosphate | cytosol | 3.1.3.25 | KZZ20_RS05045 | -
EAR120x: Enoyl-[acyl-carrier-protein] reductase (NADH) (n-C12:0) | a (2E)-dodec-2-enoyl-[acp] + NADH + H+ ⇌ a dodecanoyl-[acp] + NAD+ | cytosol | 1.3.1.9 | KZZ20_RS07920 | -
3OAS140: 3-oxoacyl-[acyl-carrier-protein] synthase (n-C14:0) | a dodecanoyl-[acp] + a malonyl-[acp] + H+ → a soluble [acyl-carrier protein] + CO2 + a 3-oxotetradecanoyl-[acp] | cytosol | 2.3.1.179, 2.3.1.41 | fabF [KZZ20_RS06360] | -
3OAR140: 3-oxoacyl-[acyl-carrier-protein] reductase (n-C14:0) | NADPH + H+ + a 3-oxotetradecanoyl-[acp] → NADP+ + a (3R)-3-hydroxytetradecanoyl-[acp] | cytosol | 1.1.1.100 | KZZ20_RS06370 or KZZ20_RS08415 | -
3HAD140: 3-hydroxyacyl-[acyl-carrier-protein] dehydratase (n-C14:0) | a (3R)-3-hydroxytetradecanoyl-[acp] → a (2E)-tetradec-2-enoyl-[acp] + H2O | cytosol | 4.2.1.59 | KZZ20_RS04555 | -
3OAS60: 3-oxoacyl-[acyl-carrier-protein] synthase (n-C6:0) | a butanoyl-[acp] + a malonyl-[acp] + H+ ⇌ a soluble [acyl-carrier protein] + CO2 + a 3-oxohexanoyl-[acp] | cytosol | 2.3.1.179, 2.3.1.41 | fabF [KZZ20_RS06360] | -
3OAS100: 3-oxoacyl-[acyl-carrier-protein] synthase (n-C10:0) | a malonyl-[acp] + an octanoyl-[acp] + H+ ⇌ a soluble [acyl-carrier protein] + CO2 + a 3-oxodecanoyl-[acp] | cytosol | 2.3.1.179, 2.3.1.41 | fabF [KZZ20_RS06360] | -
3OAR100: 3-oxoacyl-[acyl-carrier-protein] reductase (n-C10:0) | NADPH + H+ + a 3-oxodecanoyl-[acp] ⇌ a (3R)-3-hydroxydecanoyl-[acp] + NADP+ | cytosol | 1.1.1.100 | KZZ20_RS06370 or KZZ20_RS08415 | -
3HAD100: 3-hydroxyacyl-[acyl-carrier-protein] dehydratase (n-C10:0) | a (3R)-3-hydroxydecanoyl-[acp] → a (2E)-dec-2-enoyl-[acp] + H2O | cytosol | 4.2.1.59 | KZZ20_RS04555 | -
EAR100x: Enoyl-[acyl-carrier-protein] reductase (NADH) (n-C10:0) | NADH + H+ + a (2E)-dec-2-enoyl-[acp] ⇌ a decanoyl-[acyl-carrier protein] + NAD+ | cytosol | 1.3.1.9 | KZZ20_RS07920 | -
3OAS120: 3-oxoacyl-[acyl-carrier-protein] synthase (n-C12:0) | a decanoyl-[acyl-carrier protein] + a malonyl-[acp] + H+ → a soluble [acyl-carrier protein] + CO2 + a 3-oxododecanoyl-[acp] | cytosol | 2.3.1.179, 2.3.1.41 | fabF [KZZ20_RS06360] | -
3OAR120: 3-oxoacyl-[acyl-carrier-protein] reductase (n-C12:0) | NADPH + H+ + a 3-oxododecanoyl-[acp] ⇌ NADP+ + a (3R)-3-hydroxydodecanoyl-[acp] | cytosol | 1.1.1.100 | KZZ20_RS06370 or KZZ20_RS08415 | -
3OAS180: 3-oxoacyl-[acyl-carrier-protein] synthase (n-C18:0) | a malonyl-[acp] + H+ + a palmitoyl-[acp] ⇌ a soluble [acyl-carrier protein] + CO2 + a 3-oxooctadecanoyl-[acp] | cytosol | 2.3.1.41 | fabF [KZZ20_RS06360] | -
3OAR180: 3-oxoacyl-[acyl-carrier-protein] reductase (n-C18:0) | NADPH + H+ + a 3-oxooctadecanoyl-[acp] ⇌ NADP+ + a (3R)-3-hydroxyoctadecanoyl-[acp] | cytosol | 1.1.1.100 | KZZ20_RS06370 | -
3HAD180: 3-hydroxyacyl-[acyl-carrier-protein] dehydratase (n-C18:0) | a (3R)-3-hydroxyoctadecanoyl-[acp] ⇌ a (2E)-octadec-2-enoyl-[acp] + H2O | cytosol | 4.2.1.59 | KZZ20_RS04555 | -
EAR180y: Enoyl-[acyl-carrier-protein] reductase (NADPH) (n-C18:0) | NADPH + a (2E)-octadec-2-enoyl-[acp] + H+ → NADP+ + a stearoyl-[acp] | cytosol | 1.3.1.104 | KZZ20_RS07920 | -
EAR180x: Enoyl-[acyl-carrier-protein] reductase (NADH) (n-C18:0) | NADH + a (2E)-octadec-2-enoyl-[acp] + H+ → NAD+ + a stearoyl-[acp] | cytosol | 1.3.1.9 | KZZ20_RS07920 | -
3OAS80: 3-oxoacyl-[acyl-carrier-protein] synthase (n-C8:0) | a hexanoyl-[acp] + a malonyl-[acp] + H+ ⇌ a soluble [acyl-carrier protein] + CO2 + a 3-oxooctanoyl-[acp] | cytosol | 2.3.1.179, 2.3.1.41 | fabF [KZZ20_RS06360] | -
3OAR80: 3-oxoacyl-[acyl-carrier-protein] reductase (n-C8:0) | NADPH + H+ + a 3-oxooctanoyl-[acp] ⇌ NADP+ + a (3R)-3-hydroxyoctanoyl-[acp] | cytosol | 1.1.1.100 | KZZ20_RS06370 or KZZ20_RS08415 | -
3HAD80: 3-hydroxyacyl-[acyl-carrier-protein] dehydratase (n-C8:0) | a (3R)-3-hydroxyoctanoyl-[acp] ⇌ H2O + a (2E)-oct-2-enoyl-[acp] | cytosol | 4.2.1.59 | KZZ20_RS04555 | -
EAR80y: Enoyl-[acyl-carrier-protein] reductase (NADPH) (n-C8:0) | NADPH + H+ + a (2E)-oct-2-enoyl-[acp] → NADP+ + an octanoyl-[acp] | cytosol | 1.3.1.10, 1.3.1.39 | KZZ20_RS07920 | -
EAR80x: Enoyl-[acyl-carrier-protein] reductase (NADH) (n-C8:0) | NADH + H+ + a (2E)-oct-2-enoyl-[acp] → NAD+ + an octanoyl-[acp] | cytosol | 1.3.1.9 | KZZ20_RS07920 | -
FA140ACPHi: Fatty-acyl-ACP hydrolase | a myristoyl-[acp] + H2O ⇌ a soluble [acyl-carrier protein] + tetradecanoate + H+ | cytosol | 3.1.2.14 | - | -
3OAR60: 3-oxoacyl-[acyl-carrier-protein] reductase (n-C6:0) | NADPH + H+ + a 3-oxohexanoyl-[acp] ⇌ NADP+ + a (3R)-3-hydroxyhexanoyl-[acp] | cytosol | 1.1.1.100 | KZZ20_RS06370 or KZZ20_RS08415 | -
3HAD60: 3-hydroxyacyl-[acyl-carrier-protein] dehydratase (n-C6:0) | a (3R)-3-hydroxyhexanoyl-[acp] ⇌ a (2E)-hex-2-enoyl-[acp] + H2O | cytosol | 4.2.1.59 | KZZ20_RS04555 | -
EAR60x: Enoyl-[acyl-carrier-protein] reductase (NADH) (n-C6:0) | a (2E)-hex-2-enoyl-[acp] + NADH + H+ → a hexanoyl-[acp] + NAD+ | cytosol | 1.3.1.9 | KZZ20_RS07920 | -
EAR60y: Enoyl-[acyl-carrier-protein] reductase (NADPH) (n-C6:0) | a (2E)-hex-2-enoyl-[acp] + NADPH + H+ → a hexanoyl-[acp] + NADP+ | cytosol | 1.3.1.10, 1.3.1.39 | KZZ20_RS07920 | -
3OAS160: 3-oxoacyl-[acyl-carrier-protein] synthase (n-C16:0) | a malonyl-[acp] + a myristoyl-[acp] + H+ → a soluble [acyl-carrier protein] + CO2 + a 3-oxohexadecanoyl-[acp] | cytosol | 2.3.1.179, 2.3.1.41 | fabF [KZZ20_RS06360] | -
3OAR160: 3-oxoacyl-[acyl-carrier-protein] reductase (n-C16:0) | NADPH + H+ + a 3-oxohexadecanoyl-[acp] → NADP+ + a (3R)-3-hydroxyhexadecanoyl-[acp] | cytosol | 1.1.1.100 | KZZ20_RS06370 or KZZ20_RS08415 | -
3HAD160: 3-hydroxyacyl-[acyl-carrier-protein] dehydratase (n-C16:0) | a (3R)-3-hydroxyhexadecanoyl-[acp] → H2O + a (2E)-hexadec-2-enoyl-[acp] | cytosol | 4.2.1.59 | KZZ20_RS04555 | -
EAR160x: Enoyl-[acyl-carrier-protein] reductase (NADH) (n-C16:0) | NADH + H+ + a (2E)-hexadec-2-enoyl-[acp] → NAD+ + a palmitoyl-[acp] | cytosol | 1.3.1.9 | KZZ20_RS07920 | -
FA160ACPHi: Fatty-acyl-ACP hydrolase | a palmitoyl-[acp] + H2O → a soluble [acyl-carrier protein] + palmitate + H+ | cytosol | 3.1.2.14 | - | -
GMAND: GDP-D-mannose dehydratase | GDP-alpha-D-mannose ⇌ GDP-4-dehydro-alpha-D-rhamnose + H2O | cytosol | 4.2.1.47 | KZZ20_RS05990 | -
GF6PTA: Glutamine-fructose-6-phosphate transaminase | beta-D-fructofuranose 6-phosphate + L-glutamine ⇌ D-glucosamine 6-phosphate + L-glutamate | cytosol | 2.6.1.16 | glmS [KZZ20_RS00680] | -
PGAMT: Phosphoglucosamine mutase | D-glucosamine 6-phosphate ⇌ alpha-D-glucosamine 1-phosphate | cytosol | 5.4.2.10 | glmM [KZZ20_RS05720] | -
G1PACT: Glucosamine-1-phosphate N-acetyltransferase | acetyl-CoA + alpha-D-glucosamine 1-phosphate → CoA + N-acetyl-alpha-D-glucosamine 1-phosphate + H+ | cytosol | 2.3.1.157 | - | -
UAGDP: UDP-N-acetylglucosamine diphosphorylase | N-acetyl-alpha-D-glucosamine 1-phosphate + H+ + UTP → diphosphate + UDP-N-acetyl-alpha-D-glucosamine | cytosol | 2.7.7.23 | KZZ20_RS08850 | -
UAGCVT: UDP-N-acetylglucosamine 1-carboxyvinyltransferase | phosphoenolpyruvate + UDP-N-acetyl-alpha-D-glucosamine ⇌ phosphate + UDP-N-acetyl-alpha-D-glucosamine-enolpyruvate | cytosol | 2.5.1.7 | murA [KZZ20_RS06340] | -
UAPGR: UDP-N-acetylenolpyruvoylglucosamine reductase | NADPH + H+ + UDP-N-acetyl-alpha-D-glucosamine-enolpyruvate → NADP+ + UDP-N-acetyl-alpha-D-muramate | cytosol | 1.3.1.98 | murC [KZZ20_RS09200] | -
UAMAS: UDP-N-acetylmuramoyl-L-alanine synthetase | ATP + L-alanine + UDP-N-acetyl-alpha-D-muramate ⇌ ADP + UDP-N-acetyl-alpha-D-muramoyl-L-alanine + H+ + phosphate | cytosol | 6.3.2.8 | murC [KZZ20_RS09200] | -
UAMAGS: UDP-N-acetylmuramoyl-L-alanyl-D-glutamate synthetase | ATP + UDP-N-acetyl-alpha-D-muramoyl-L-alanine + D-glutamate ⇌ ADP + H+ + phosphate + UDP-N-acetyl-alpha-D-muramoyl-L-alanyl-D-glutamate | cytosol | 6.3.2.9 | murD [KZZ20_RS00300] | -
UAGPT3: UDP-N-acetylglucosamine-N-acetylmuramyl-(pentapeptide)pyrophosphoryl-undecaprenol N-acetylglucosamine transferase | undecaprenyldiphospho-N-acetylmuramoyl-L-alanyl-gamma-D-glutamyl-meso-2,6-diaminopimeloyl-D-alanyl-D-alanine + UDP-N-acetyl-alpha-D-glucosamine ⇌ ditrans,octacis-undecaprenyldiphospho-[(N-acetyl-beta-D-glucosaminyl)-(1,4)-]-N-acetyl-alpha-D-muramoyl-L-alanyl-gamma-D-glutamyl-meso-2,6-diaminopimeloyl-D-alanyl-D-alanine + H+ + UDP | cytosol | 2.4.1.227 | KZZ20_RS03625 or murG [KZZ20_RS09195] | -
GLUR: Glutamate racemase | L-glutamate ⇌ D-glutamate | cytosol | 5.1.1.3 | - | -
EAR40y: Enoyl-[acyl-carrier-protein] reductase (NADPH) (n-C4:0) | a (2E)-but-2-enoyl-[acp] + NADPH + H+ → a butanoyl-[acp] + NADP+ | cytosol | 1.3.1.10, 1.3.1.39 | KZZ20_RS07920 | -
3OAR40: 3-oxoacyl-[acyl-carrier-protein] reductase (n-C4:0) | an acetoacetyl-[acp] + NADPH + H+ ⇌ a (3R)-3-hydroxybutanoyl-[acp] + NADP+ | cytosol | 1.1.1.100 | KZZ20_RS06370 or KZZ20_RS08415 | -
FACOAE160: Fatty-acid-CoA thioesterase (hexadecanoate) | palmitoyl-CoA + H2O → CoA + palmitate + H+ | cytosol | 3.1.2.2 | KZZ20_RS01735 | -
FACOAE181: Fatty-acid-CoA thioesterase (octadecenoate) | oleoyl-CoA + H2O ⇌ CoA + oleate + H+ | cytosol | 3.1.2.2 | KZZ20_RS01735 | -
FACOAE180: Fatty-acid-CoA thioesterase (octadecanoate) | stearoyl-CoA + H2O → CoA + H+ + stearate | cytosol | 3.1.2.2 | KZZ20_RS01735 | -
EAR40x: Enoyl-[acyl-carrier-protein] reductase (NADH) (n-C4:0) | a (2E)-but-2-enoyl-[acp] + NADH + H+ → a butanoyl-[acp] + NAD+ | cytosol | 1.3.1.9 | KZZ20_RS07920 | -
ALAALAr: D-alanine-D-alanine ligase (reversible) | ATP + 2 D-alanine → ADP + D-alanyl-D-alanine + H+ + phosphate | cytosol | 6.3.2.4 | KZZ20_RS09205 | -
UGMDDS: UDP-N-acetylmuramoyl-L-alanyl-D-glutamyl-meso-2,6-diaminopimeloyl-D-alanyl-D-alanine synthetase | ATP + D-alanyl-D-alanine + UDP-N-acetyl-alpha-D-muramoyl-L-alanyl-gamma-D-glutamyl-meso-2,6-diaminopimelate → ADP + UDP-N-acetyl-alpha-D-muramoyl-L-alanyl-gamma-D-glutamyl-meso-2,6-diaminopimeloyl-D-alanyl-D-alanine + H+ + phosphate | cytosol | 6.3.2.10 | KZZ20_RS09175 | -
FACOAL120t2pp: Fatty-acid-CoA ligase (dodecanoate transport via vectoral Co-A coupling) | ATP + CoA + laurate → AMP + lauroyl-CoA + diphosphate | cytosol | 6.2.1.3 | acs [KZZ20_RS00640] | -
FACOAE120: Fatty-acid-CoA thioesterase (dodecanoate) | lauroyl-CoA + H2O → CoA + laurate + H+ | cytosol | 3.1.2.2 | KZZ20_RS01735 | -